De Novo Triacylglycerol Biosynthesis TG(i-20:0/a-13:0/i-16:0) (SMP0111161, PW112204)

Organism: Bos taurus
Category: Metabolic
Propagated by homology from PW041140

Description
A triglyceride (TG, triacylglycerol, TAG, or triacylglyceride) is an ester derived from glycerol and three fatty acids. Triglycerides are the main constituents of body fat in humans and other animals, as well as vegetable fat. They are also present in the blood to enable the bidirectional transference of adipose fat and blood glucose from the liver, and are a major component of human skin oils (Wikipedia). De novo biosynthesis of triglycerides is also known as the phosphatidic acid pathway, and it is mainly associated with the liver and adipose tissue. All membrane-localized enzymes are coloured dark green in the image. First, dihydroxyacetone phosphate (or glycerone phosphate) from glycolysis is used by the cytosolic enzyme glycerol-3-phosphate dehydrogenase [NAD(+)] to synthesize sn-glycerol 3-phosphate. Second, the mitochondrial outer membrane enzyme glycerol-3-phosphate acyltransferase esterifies an acyl-group to the sn-1 position of sn-glycerol 3-phosphate to form 1-acyl-sn-glycerol 3-phosphate (lysophosphatidic acid or LPA). The next three steps are localized to the endoplasmic reticulum membrane. The enzyme 1-acyl-sn-glycerol-3-phosphate acyltransferase converts LPA into phosphatidic acid (1,2-diacyl-sn-glycerol 3-phosphate) by esterifying an acyl-group to the sn-2 position of the glycerol backbone. Next, magnesium-dependent phosphatidate phosphatase catalyzes the conversion of phosphatidic acid into diacylglycerol. Last, the enzyme diacylglycerol O-acyltransferase synthesizes triacylglycerol from diacylglycerol and a fatty acyl-CoA.

Reactions
1. NADH + Dihydroxyacetone phosphate + Hydrogen Ion => NAD + Glycerol 3-phosphate; catalysed by Glycerol-3-phosphate dehydrogenase [NAD(+)], cytoplasmic (GPD1)
2. Isoeicosanoyl-CoA + Glycerol 3-phosphate => Coenzyme A + LPA(i-20:0/0:0); catalysed by Dihydroxyacetone phosphate acyltransferase (GNPAT)
3. Transport: LPA(i-20:0/0:0) [Mitochondrial Outer Membrane] => LPA(i-20:0/0:0) [Endoplasmic Reticulum Membrane]
4. Anteisotridecanoyl-CoA + LPA(i-20:0/0:0) => Coenzyme A + PA(i-20:0/a-13:0); catalysed by 1-acyl-sn-glycerol-3-phosphate acyltransferase alpha (AGPAT1)
5. Water + PA(i-20:0/a-13:0) => DG(i-20:0/a-13:0/0:0) + Phosphate; catalysed by Lipin 1 (LPIN1)
6. Isohexadecanoyl-CoA + DG(i-20:0/a-13:0/0:0) => TG(i-20:0/a-13:0/i-16:0) + Coenzyme A; catalysed by Diacylglycerol O-acyltransferase 1 (DGAT1)

Linked pathways
Glycolysis via Dihydroxyacetone phosphate

Proteins
Glycerol-3-phosphate dehydrogenase [NAD(+)], cytoplasmic (GPD1, Q5EA88); Dihydroxyacetone phosphate acyltransferase (GNPAT, A4IF87); Lipin 1 (LPIN1, E1BPE8); Diacylglycerol O-acyltransferase 1 (DGAT1, Q8MK44); 1-acyl-sn-glycerol-3-phosphate acyltransferase alpha (AGPAT1, Q95JH2)

Metabolites
Anteisotridecanoyl-CoA; Coenzyme A; DG(i-20:0/a-13:0/0:0); Dihydroxyacetone phosphate; Glycerol 3-phosphate; Hydrogen Ion; Isoeicosanoyl-CoA; Isohexadecanoyl-CoA; LPA(i-20:0/0:0); NAD; NADH; PA(i-20:0/a-13:0); Phosphate; TG(i-20:0/a-13:0/i-16:0); Water

References
PMID 8944226